One subsystem of Path2Models BMID000000142188, a genome-scale metabolic model of Calothrix sp. PCC 7507: 1 reaction and 2 genes.
The model assigns no subsystems; reactions are grouped by the KEGG pathway of their KEGG reaction, so a group may be only a fragment of its pathway. Arrows are two-way because the pipeline did not curate directions.

- H2O + benzamide <=> NH4(+) + benzoate in the intracellular. Acylamide aminohydrolase (EC 3.5.1.13, 3.5.1.4, 3.5.5.1), encoded by Cal7507_1830 or Cal7507_3265.

Subsystem: Aminobenzoate degradation